One subsystem of H. lacustris strain nies (asaldivar93/haematococcus_lacustris), a genome-scale metabolic model of an organism or community that the file does not name: 4 reactions and 1 gene.

1. butanal:NAD+ oxidoreductase (CoA-acylating)
   Butanal + Coenzyme A + Nicotinamide adenine dinucleotide => Butanoyl-CoA + H+ + Nicotinamide adenine dinucleotide - reduced  (cytoplasm)

2. butanoyl-CoA:acetate CoA transferase
   Acetate + Butanoyl-CoA <=> Acetyl-CoA + Butyrate (n-C4:0)  (cytoplasm)

3. butanal:NAD+ oxidoreductase (CoA-acylating), chloroplast, EC 1.2.1.10, 1.2.1.57, 1.2.1.87
   Butanal + Coenzyme A + Nicotinamide adenine dinucleotide => Butanoyl-CoA + H+ + Nicotinamide adenine dinucleotide - reduced  (chloroplast)

4. succinate-semialdehyde:NAD+ oxidoreductase, chloroplast, EC 1.2.1.16, 1.2.1.24
   H2O + Nicotinamide adenine dinucleotide + Succinic semialdehyde => 2 H+ + Nicotinamide adenine dinucleotide - reduced + Succinate  (chloroplast)
   Genes: GFH17573.1

Subsystem: G_Butanoate metabolism